MAG4 (Sahak212/metabolic_models): formaldehyde assimilation III (dihydroxyacetone cycle)
Organism: an organism or community that the file does not name
13 reactions and 8 genes.

1. D-Fructose-1,6-bisphosphate 1-phosphohydrolase, EC 3.1.3.11
   H2O + D-fructose-1,6-bisphosphate → Phosphate + D-fructose-6-phosphate  (cytosol)
   Genes: contig_2_703821_702883

2. sedoheptulose-7-phosphate:D-glyceraldehyde-3-phosphate glyceronetransferase, EC 2.2.1.2
   Glyceraldehyde3-phosphate + Sedoheptulose7-phosphate ⇌ D-fructose-6-phosphate + D-Erythrose4-phosphate  (cytosol)
   Genes: contig_4_1481992_1481342

3. Sedoheptulose 1,7-bisphosphate D-glyceraldehyde-3-phosphate-lyase, EC 4.1.2.13, 4.1.2.7
   Sedoheptulose 1,7-bisphosphate ⇌ Glycerone-phosphate + D-Erythrose4-phosphate  (cytosol)
   Genes: contig_4_1482971_1482120

4. D-glyceraldehyde-3-phosphate aldose-ketose-isomerase, EC 5.3.1.1
   Glyceraldehyde3-phosphate ⇌ Glycerone-phosphate  (cytosol)
   Genes: contig_4_1350905_1350165

5. D-fructose-1,6-bisphosphate D-glyceraldehyde-3-phosphate-lyase (glycerone-phosphate-forming), EC 4.1.2.13, 4.1.2.7
   D-fructose-1,6-bisphosphate ⇌ Glycerone-phosphate + Glyceraldehyde3-phosphate  (cytosol)
   Genes: contig_4_1482971_1482120

6. D-Fructose 1-phosphate D-glyceraldehyde-3-phosphate-lyase, EC 4.1.2.13, 4.1.2.7
   D-fructose-1-phosphate ⇌ Glycerone-phosphate + D-Glyceraldehyde  (cytosol)
   Genes: contig_4_1482971_1482120

7. beta-D-fructose-1,6-bisphosphate D-glyceraldehyde-3-phosphate-lyase (glycerone-phosphate-forming), EC 4.1.2.13, 4.1.2.7
   1,6-di-O-phosphonato-beta-D-fructofuranose ⇌ Glycerone-phosphate + Glyceraldehyde3-phosphate  (cytosol)
   Genes: contig_4_1482971_1482120

8. D-Glyceraldehyde-3-phosphate:NAD+ oxidoreductase(phosphorylating), EC 1.2.1.12
   Phosphate + NAD + Glyceraldehyde3-phosphate ⇌ H+ + NADH + 1,3-Bisphospho-D-glycerate  (cytosol)
   Genes: contig_3_16786_17793 or contig_4_1353583_1352564

9. ATP:3-phospho-D-glycerate 1-phosphotransferase, EC 2.7.2.3
   ATP + 3-Phosphoglycerate ⇌ ADP + 1,3-Bisphospho-D-glycerate  (cytosol)
   Genes: contig_4_1352415_1351231

10. D-Ribulose-5-phosphate 3-epimerase, EC 5.1.3.1
   D-Ribulose5-phosphate ⇌ D-Xylulose5-phosphate  (cytosol)
   Genes: contig_4_46277_45636

11. beta-D-Fructose 1,6-bisphosphate 1-phosphohydrolase, EC 3.1.3.11
   H2O + 1,6-di-O-phosphonato-beta-D-fructofuranose → Phosphate + 6-O-phosphonato-beta-D-fructofuranose  (cytosol)
   Genes: contig_2_703821_702883

12. Fructose-bisphosphatase, EC 3.1.3.11
   H2O + 1,6-di-O-phosphonato-beta-D-fructofuranose → Phosphate + D-fructose-6-phosphate  (cytosol)
   Genes: contig_2_703821_702883

13. Ribulose Phosphate 3 Epimerase, EC 5.1.3.1
   L-ribulose-5-phosphate ⇌ L-Xylulose 5-phosphate  (cytosol)
   Genes: contig_4_46277_45636

Genes: contig_2_703821_702883, contig_4_1350905_1350165, contig_3_16786_17793, contig_4_1353583_1352564, contig_4_1482971_1482120, contig_4_1352415_1351231, contig_4_46277_45636, contig_4_1481992_1481342